One subsystem of Lactobacillus plantarum strain FlyG2.1.8 (Tjmoutinho/Lactobacillus), a genome-scale metabolic model of Lactiplantibacillus plantarum: 4 reactions and 4 genes.
The model file names no subsystems; reactions are grouped by the subsystem or pathway that their identifiers have in BiGG, VMH, KEGG or MetaCyc, so a group may be only a fragment of its pathway.

- H2O + N-Acetyl-beta-alanine <-> Acetate + beta-Alanine in the cytosol. N-Acetyl-beta-alanine amidohydrolase (EC 3.5.1.21), encoded by 1590_._603_._peg_._1874.
- NADH + 2 H+ + beta-Alanine <-> H2O + NAD + 3-Aminopropanal in the cytosol. 3-aminopropanal:NAD+ oxidoreductase (EC 1.2.1.-, 1.2.1.19, 1.2.1.3), encoded by 1590_._603_._peg_._1521.
- beta-Alanyl-CoA <-> NH3 + Acrylyl-CoA in the cytosol. beta-alanyl-CoA ammonia-lyase (acryloyl-CoA-forming) (EC 4.3.1.6), encoded by 1590_._603_._peg_._2023.
- L-Aspartate + H+ -> CO2 + beta-Alanine in the cytosol. L-aspartate 1-carboxy-lyase (beta-alanine-forming) (EC 4.1.1.11, 4.1.1.15), encoded by 1590_._603_._peg_._2569.

Subsystem: beta-Alanine metabolism